iJO1366_heterologous (zakandrewking/hindsight): Folate Metabolism
Organism: Escherichia coli str. K-12 substr. MG1655
9 reactions and 10 genes.

1. Glycolaldehyde dehydrogenase (GCALDD), EC 1.2.1.21
   H2O + NAD+ + Glycolaldehyde => Glycolate + 2 H+ + NADH  (cytosol)
   Genes: aldA

2. Aminomethyltransferase (FOMETRi), EC 2.1.2.10
   5-Formyltetrahydrofolate + H+ => H2O + 5,10-Methenyltetrahydrofolate  (cytosol)
   Genes: fau

3. Methenyltetrahydrofolate cyclohydrolase (MTHFC), EC 1.5.1.15, 3.5.4.9
   H2O + 5,10-Methenyltetrahydrofolate <=> 10-Formyltetrahydrofolate + H+  (cytosol)
   Genes: folD

4. Formyltetrahydrofolate deformylase (FTHFD), EC 3.5.1.10
   H2O + 10-Formyltetrahydrofolate => 5,6,7,8-Tetrahydrofolate + Formate + H+  (cytosol)
   Genes: purU

5. Formate-tetrahydrofolate ligase (FTHFLi), EC 6.3.4.3
   ATP + 5,6,7,8-Tetrahydrofolate + Formate => ADP + Phosphate + 10-Formyltetrahydrofolate  (cytosol)

6. Glycine Cleavage System (GLYCL), EC 1.4.4.2, 1.8.1.4, 2.1.2.10
   Glycine + 5,6,7,8-Tetrahydrofolate + NAD+ => CO2 + 5,10-Methylenetetrahydrofolate + NADH + Ammonium  (cytosol)
   Genes: gcvH and gcvP and gcvT and lpd

7. Methylenetetrahydrofolate dehydrogenase (NADP) (MTHFD), EC 1.5.1.5
   NADP+ + 5,10-Methylenetetrahydrofolate <=> NADPH + 5,10-Methenyltetrahydrofolate  (cytosol)
   Genes: folD

8. Tetrahydrofolate aminomethyltransferase (THFAT), EC 2.1.2.10
   H2O + 5,10-Methenyltetrahydrofolate => 5-Formyltetrahydrofolate + H+  (cytosol)
   Genes: glyA

9. 5,10-methylenetetrahydrofolate reductase (NADH) (MTHFR2), EC 1.5.1.20
   NADH + 5,10-Methylenetetrahydrofolate + 2 H+ => NAD+ + 5-Methyltetrahydrofolate  (cytosol)
   Genes: metF